One subsystem of SRR9275369.asm1 (Gibbons-Lab/2021_microbiome_course_data), a genome-scale metabolic model of an organism or community that the file does not name: 173 reactions and 117 genes (part 2 of 2).
The model file names no subsystems; reactions are grouped by the subsystem or pathway that their identifiers have in BiGG, VMH, KEGG or MetaCyc, so a group may be only a fragment of its pathway.

86. Maltose transport via PEP:Pyr PTS
   Maltose [extracellular space] + Phosphoenolpyruvate [cytosol] → Maltose 6'-phosphate [cytosol] + Pyruvate [cytosol]
   Genes: k141_51_110 or k141_55_18 or (k141_51_110 and k141_55_18)

87. D-Malate transport (transport mechanism unknown - evidence from biolog data)
   D-Malate [extracellular space] ⇌ D-Malate [cytosol]

88. Mannobiose transport via ABC transporter
   ATP [cytosol] + H2O [cytosol] + Mannobiose (beta-1,4) [extracellular space] → ADP [cytosol] + H+ [cytosol] + Mannobiose (beta-1,4) [cytosol] + Phosphate [cytosol]
   Genes: k141_24_51

89. Mannotriose transport via ABC transporter
   ATP [cytosol] + H2O [cytosol] + Mannotriose (beta-1,4) [extracellular space] → ADP [cytosol] + H+ [cytosol] + Mannotriose (beta-1,4) [cytosol] + Phosphate [cytosol]
   Genes: k141_24_51

90. Mannotetraose transport via ABC transporter
   ATP [cytosol] + H2O [cytosol] + Mannotetraose [extracellular space] → ADP [cytosol] + H+ [cytosol] + Mannotetraose [cytosol] + Phosphate [cytosol]
   Genes: k141_24_51

91. D-mannose transport via PEP:Pyr PTS
   D-Mannose [extracellular space] + Phosphoenolpyruvate [cytosol] → D-Mannose 6-phosphate [cytosol] + Pyruvate [cytosol]
   Genes: k141_55_18 or (k141_51_110 and k141_55_18)

92. Melibiose transport via ABC system (import)
   ATP [cytosol] + H2O [cytosol] + Melibiose [extracellular space] → ADP [cytosol] + H+ [cytosol] + Melibiose [cytosol] + Phosphate [cytosol]
   Genes: k141_61_49 and k141_61_50

93. D-methionine transport via ABC system
   ATP [cytosol] + H2O [cytosol] + D-Methionine [extracellular space] → ADP [cytosol] + H+ [cytosol] + D-Methionine [cytosol] + Phosphate [cytosol]
   Genes: (k141_24_118 and k141_24_119 and k141_24_120) or (k141_51_218 and k141_51_219 and k141_51_246)

94. L-Methionine S-oxide transport via ABC system
   ATP [cytosol] + H2O [cytosol] + L-Methionine Sulfoxide [extracellular space] → ADP [cytosol] + H+ [cytosol] + L-Methionine Sulfoxide [cytosol] + Phosphate [cytosol]
   Genes: k141_24_118 and k141_24_120

95. L-Methionine R-oxide transport via ABC system
   ATP [cytosol] + H2O [cytosol] + L-methionine-R-sulfoxide [extracellular space] → ADP [cytosol] + H+ [cytosol] + L-methionine-R-sulfoxide [cytosol] + Phosphate [cytosol]
   Genes: k141_24_118 and k141_24_120

96. L methionine R oxide transport via ABC system
   ATP [cytosol] + H2O [cytosol] + L methionine R oxide [extracellular space] → ADP [cytosol] + H+ [cytosol] + L methionine R oxide [cytosol] + Phosphate [cytosol]
   Genes: (k141_24_118 and k141_24_119 and k141_24_120) or (k141_51_218 and k141_51_219 and k141_51_246)

97. L methionine S oxide transport via ABC system
   ATP [cytosol] + H2O [cytosol] + L Methionine S oxide [extracellular space] → ADP [cytosol] + H+ [cytosol] + L Methionine S oxide [cytosol] + Phosphate [cytosol]
   Genes: (k141_24_118 and k141_24_119 and k141_24_120) or (k141_51_218 and k141_51_219 and k141_51_246)

98. L-methionine transport via ABC system
   ATP [cytosol] + H2O [cytosol] + L-Methionine [extracellular space] → ADP [cytosol] + H+ [cytosol] + L-Methionine [cytosol] + Phosphate [cytosol]
   Genes: k141_24_118 or k141_51_219 or k141_51_321 or k141_51_322 or k141_53_121 or (k141_24_118 and k141_24_120) or (k141_24_118 and k141_24_119 and k141_24_120) or (k141_51_218 and k141_51_219 and k141_51_246)

99. Mannitol transport via PEP:Pyr PTS
   D-Mannitol [extracellular space] + Phosphoenolpyruvate [cytosol] → D-Mannitol 1-phosphate [cytosol] + Pyruvate [cytosol]
   Genes: k141_55_18

100. Methanesulfonate transport via ABC system
   ATP [cytosol] + H2O [cytosol] + Methanesulfonate [extracellular space] → ADP [cytosol] + H+ [cytosol] + Methanesulfonate [cytosol] + Phosphate [cytosol]
   Genes: k141_51_149

101. Sodium proton antiporter (H:NA is 2)
   2 H+ [extracellular space] + Sodium [cytosol] → 2 H+ [cytosol] + Sodium [extracellular space]
   Genes: k141_0_150

102. Nickel transport via ABC system, EC 3.6.3.24
   ATP [cytosol] + H2O [cytosol] + Nickel [extracellular space] → ADP [cytosol] + H+ [cytosol] + Nickel [cytosol] + Phosphate [cytosol]
   Genes: k141_24_119 or k141_24_19 or (k141_24_19 and k141_24_53) or (k141_51_226 and k141_51_227 and k141_51_229)

103. OXAt_1
   Oxalate [extracellular space] ⇌ Oxalate [cytosol]

104. L phenylalanine reversible transport via proton symport
   H+ [extracellular space] + L-Phenylalanine [extracellular space] → H+ [cytosol] + L-Phenylalanine [cytosol]
   Genes: k141_0_122 or (k141_0_109 and k141_51_42)

105. Phosphate transport via ABC system, EC 3.6.3.27
   ATP [cytosol] + H2O [cytosol] + Phosphate [extracellular space] → ADP [cytosol] + H+ [cytosol] + 2 Phosphate [cytosol]
   Genes: k141_51_24 or k141_51_25 or k141_51_26 or (k141_51_24 and k141_51_26) or (k141_51_25 and k141_51_26) or (k141_51_23 and k141_51_25 and k141_51_26) or (k141_51_24 and k141_51_25 and k141_51_26) or (k141_51_23 and k141_51_24 and k141_51_25 and k141_51_26)

106. Propanoyl phosphate transport (transport mechanism unknown - evidence from biolog data)
   Propanoyl phosphate [extracellular space] ⇌ Propanoyl phosphate [cytosol]

107. Diphosphate transport in via ABC system
   ATP [cytosol] + H2O [cytosol] + Diphosphate [extracellular space] → ADP [cytosol] + H+ [cytosol] + Phosphate [cytosol] + Diphosphate [cytosol]
   Genes: k141_51_26

108. Tripeptide Opp3 transport
   ATP [cytosol] + H2O [cytosol] + Proline-histidine-glutamine tripeptide [extracellular space] → ADP [cytosol] + H+ [cytosol] + Phosphate [cytosol] + Proline-histidine-glutamine tripeptide [cytosol]
   Genes: k141_24_52 and k141_24_54 and k141_51_229

109. L-proline transport via ABC system
   ATP [cytosol] + H2O [cytosol] + L-Proline [extracellular space] → ADP [cytosol] + H+ [cytosol] + Phosphate [cytosol] + L-Proline [cytosol]
   Genes: k141_24_118 or k141_48_130 or k141_51_219 or k141_51_321 or k141_51_322 or k141_53_121 or (k141_24_118 and k141_24_119)

110. Putrescine transport via ABC system, EC 3.6.3.31
   ATP [cytosol] + H2O [cytosol] + Putrescine [extracellular space] → ADP [cytosol] + H+ [cytosol] + Phosphate [cytosol] + Putrescine [cytosol]
   Genes: k141_42_67 or k141_51_211 or k141_51_344 or k141_56_39 or (k141_48_107 and k141_51_161)

111. Agmatine/putrescine antiporter (periplasm)
   Agmatine [periplasm] + Putrescine [cytosol] ⇌ Agmatine [cytosol] + Putrescine [periplasm]
   Genes: k141_0_109

112. Riboflavin transport in via proton symport
   H+ [extracellular space] + Riboflavin C17H20N4O6 [extracellular space] → H+ [cytosol] + Riboflavin C17H20N4O6 [cytosol]
   Genes: k141_48_186 and k141_51_344

113. L-Rhamnose transport (transport mechanism unknown - evidence from biolog data)
   L-Rhamnose [extracellular space] ⇌ L-Rhamnose [cytosol]

114. L-rhamnose transport (ATP-dependent)
   ATP [cytosol] + H2O [cytosol] + L-Rhamnose [extracellular space] → ADP [cytosol] + H+ [cytosol] + Phosphate [cytosol] + L-Rhamnose [cytosol]
   Genes: k141_24_18 and k141_24_21 and k141_24_53 and k141_24_54

115. Salicin transport via PEP:Pyr PTS
   Phosphoenolpyruvate [cytosol] + Salicin [extracellular space] → Pyruvate [cytosol] + Salicin 6-phosphate [cytosol]
   Genes: k141_55_18 or (k141_51_110 and k141_55_18)

116. Tripeptide transport
   ATP [cytosol] + H2O [cytosol] + Serine-glutamine-glycine tripeptide [extracellular space] → ADP [cytosol] + H+ [cytosol] + Phosphate [cytosol] + Serine-glutamine-glycine tripeptide [cytosol]
   Genes: k141_24_52 and k141_24_54 and k141_51_229

117. L-serine transport via ABC system (periplasm)
   ATP [cytosol] + H2O [cytosol] + L-Serine [periplasm] → ADP [cytosol] + H+ [cytosol] + Phosphate [cytosol] + L-Serine [cytosol]
   Genes: k141_0_78 and k141_0_79 and k141_0_80 and k141_0_81 and k141_51_188

118. L serine reversible transport via proton symport
   H+ [extracellular space] + L-Serine [extracellular space] → H+ [cytosol] + L-Serine [cytosol]
   Genes: k141_0_109 or k141_0_122

119. SKMt2
   H+ [extracellular space] + Shikimate [extracellular space] → H+ [cytosol] + Shikimate [cytosol]
   Genes: k141_0_92

120. Siderophore Mediated Iron Acquisition: Staphyloferrin A transport via ABC
   ATP [cytosol] + H2O [cytosol] + Iron bound extracellular staphyloferrin B [extracellular space] → ADP [cytosol] + Fe2+ [cytosol] + H+ [cytosol] + Phosphate [cytosol] + Staphyloferrin B [cytosol]
   Genes: k141_24_72

121. STFRNBt
   Staphyloferrin B [cytosol] → Staphyloferrin B [extracellular space]

122. Siderophore Mediated Iron Acquisition: Staphyloferrin B transport via ABC
   ATP [cytosol] + H2O [cytosol] + Iron bound extracellular staphyloferrin A [extracellular space] → ADP [cytosol] + Fe2+ [cytosol] + H+ [cytosol] + Phosphate [cytosol] + Staphyloferrin A [cytosol]
   Genes: k141_24_72

123. Siderophore Mediated Iron Acquisition: Staphyloferrin A export
   ATP [cytosol] + H2O [cytosol] + Staphyloferrin A [cytosol] → ADP [cytosol] + H+ [cytosol] + Phosphate [cytosol] + Staphyloferrin A [extracellular space]
   Genes: k141_24_72

124. Spermidine transport via ABC system, EC 3.6.3.31
   ATP [cytosol] + H2O [cytosol] + Spermidine [extracellular space] → ADP [cytosol] + H+ [cytosol] + Phosphate [cytosol] + Spermidine [cytosol]
   Genes: k141_51_211 or k141_51_344 or k141_56_39 or (k141_48_107 and k141_51_161)

125. Sucrose ABC transporter (periplasm)
   ATP [cytosol] + H2O [cytosol] + Sucrose [periplasm] → ADP [cytosol] + H+ [cytosol] + Phosphate [cytosol] + Sucrose [cytosol]
   Genes: k141_55_6 and k141_56_24 and k141_61_36

126. Sucrose transport via PEP:Pyr PTS
   Phosphoenolpyruvate [cytosol] + Sucrose [extracellular space] → Pyruvate [cytosol] + Sucrose 6-phosphate [cytosol]
   Genes: k141_51_110 or k141_55_18 or (k141_51_110 and k141_55_18)

127. Sulfate transport via ABC system, EC 3.6.3.25
   ATP [cytosol] + H2O [cytosol] + Sulfate [extracellular space] → ADP [cytosol] + H+ [cytosol] + Phosphate [cytosol] + Sulfate [cytosol]
   Genes: k141_24_49 or k141_39_11 or k141_42_67

128. Sulfur diffusion
   Sulfur [extracellular space] ⇌ Sulfur [cytosol]
   Genes: none (spontaneous)

129. Tartrate/succinate antiporter
   Succinate [cytosol] + L-tartrate [extracellular space] ⇌ Succinate [extracellular space] + L-tartrate [cytosol]

130. Taurine transport via ABC system, EC 3.6.3.36
   ATP [cytosol] + H2O [cytosol] + Taurine [extracellular space] → ADP [cytosol] + H+ [cytosol] + Phosphate [cytosol] + Taurine [cytosol]
   Genes: k141_31_31 or k141_48_49 or k141_51_149

131. Thiamine transport via ABC system
   ATP [cytosol] + H2O [cytosol] + Thiamin [extracellular space] → ADP [cytosol] + H+ [cytosol] + Phosphate [cytosol] + Thiamin [cytosol]
   Genes: k141_48_173

132. L threonine reversible transport via proton symport
   H+ [extracellular space] + L-Threonine [extracellular space] → H+ [cytosol] + L-Threonine [cytosol]
   Genes: k141_0_122

133. Trehalose  transport via ABC system
   ATP [cytosol] + H2O [cytosol] + Trehalose [extracellular space] → ADP [cytosol] + H+ [cytosol] + Phosphate [cytosol] + Trehalose [cytosol]
   Genes: k141_61_49 or (k141_56_24 and k141_56_6)

134. Trehalose transport via PEP:Pyr PTS, EC 2.7.1.69
   Phosphoenolpyruvate [cytosol] + Trehalose [extracellular space] → Pyruvate [cytosol] + Alpha,alpha'-Trehalose 6-phosphate [cytosol]
   Genes: k141_55_18

135. L tryptophan reversible transport via proton symport
   H+ [extracellular space] + L-Tryptophan [extracellular space] → H+ [cytosol] + L-Tryptophan [cytosol]
   Genes: k141_0_109 or k141_0_122

136. Thiosulfate transport via ABC system, EC 3.6.3.25
   ATP [cytosol] + H2O [cytosol] + Thiosulfate [extracellular space] → ADP [cytosol] + H+ [cytosol] + Phosphate [cytosol] + Thiosulfate [cytosol]
   Genes: k141_24_49

137. Trithionate transport
   Trithionate [extracellular space] → Trithionate [periplasm]

138. L tyrosine reversible transport via proton symport
   H+ [extracellular space] + L-Tyrosine [extracellular space] → H+ [cytosol] + L-Tyrosine [cytosol]
   Genes: k141_0_109 or k141_0_122

139. Urate permease
   H+ [extracellular space] + Urate [extracellular space] → H+ [cytosol] + Urate [cytosol]
   Genes: k141_53_38

140. Uracil transport in via proton symport
   H+ [extracellular space] + Uracil [extracellular space] → H+ [cytosol] + Uracil [cytosol]
   Genes: k141_31_35 or k141_48_159 or k141_48_75

141. L-valine transport via ABC system
   ATP [cytosol] + H2O [cytosol] + L-Valine [extracellular space] → ADP [cytosol] + H+ [cytosol] + Phosphate [cytosol] + L-Valine [cytosol]
   Genes: k141_51_219 or k141_51_321 or k141_51_322 or k141_53_121 or (k141_51_188 and k141_51_189 and k141_51_190 and k141_51_191 and k141_51_192)

142. L valine reversible transport via proton symport
   H+ [extracellular space] + L-Valine [extracellular space] → H+ [cytosol] + L-Valine [cytosol]
   Genes: k141_51_237 or (k141_31_16 and k141_31_17)

143. Xanthine transport in via proton symport
   H+ [extracellular space] + Xanthine [extracellular space] → H+ [cytosol] + Xanthine [cytosol]
   Genes: k141_53_38

144. Xylotriose ABC transport
   ATP [cytosol] + H2O [cytosol] + Xylotriose [extracellular space] → ADP [cytosol] + H+ [cytosol] + Phosphate [cytosol] + Xylotriose [cytosol]
   Genes: k141_53_43

145. Oligo-xylan ABC transport
   ATP [cytosol] + H2O [cytosol] + Xylan (4 backbone units, 1 glcur side chain) [extracellular space] → ADP [cytosol] + H+ [cytosol] + Phosphate [cytosol] + Xylan (4 backbone units, 1 glcur side chain) [cytosol]
   Genes: k141_53_43 or (k141_24_21 and k141_24_53 and k141_24_54)

146. Xylobiose ABC transport
   ATP [cytosol] + H2O [cytosol] + Xylobiose [extracellular space] → ADP [cytosol] + H+ [cytosol] + Phosphate [cytosol] + Xylobiose [cytosol]
   Genes: k141_53_43

147. D-xylose transport via ABC system
   ATP [cytosol] + H2O [cytosol] + D-Xylose [extracellular space] → ADP [cytosol] + H+ [cytosol] + Phosphate [cytosol] + D-Xylose [cytosol]
   Genes: k141_53_43 or (k141_0_78 and k141_48_173) or (k141_24_21 and k141_24_53 and k141_24_54)

148. D-xylose transport in via proton symport
   H+ [extracellular space] + D-Xylose [extracellular space] → H+ [cytosol] + D-Xylose [cytosol]
   Genes: k141_56_39 or k141_61_17

149. Facilitated diffusion
   Folate [extracellular space] → Folate [cytosol]
   Genes: k141_48_186 and k141_51_344

150. Acetoin transport via ABC system
   R Acetoin [extracellular space] + ATP [cytosol] + H2O [cytosol] → R Acetoin [cytosol] + ADP [cytosol] + H+ [cytosol] + Phosphate [cytosol]
   Genes: k141_51_347 or (k141_48_130 and k141_51_253 and k141_51_255)

151. Acetoin efflux  via ABC system
   R Acetoin [cytosol] + ATP [cytosol] + H2O [cytosol] → R Acetoin [extracellular space] + ADP [cytosol] + H+ [cytosol] + Phosphate [cytosol]
   Genes: k141_48_130 and k141_51_253 and k141_51_255

152. Cadminum transport out via antiport
   Cadmium [cytosol] + H+ [extracellular space] + Potassium [extracellular space] → Cadmium [extracellular space] + H+ [cytosol] + Potassium [cytosol]
   Genes: k141_39_4

153. Potassium transport via uniport (facilitated diffusion)
   Potassium [extracellular space] ⇌ Potassium [cytosol]
   Genes: k141_48_136

154. Ammonium transport out via K+ antiport
   Potassium [cytosol] + Ammonium [extracellular space] → Potassium [extracellular space] + Ammonium [cytosol]
   Genes: k141_0_151

155. Potassium ABC transporter, EC 3.6.3.10, 3.6.3.12
   ATP [cytosol] + H2O [cytosol] + Potassium [extracellular space] → ADP [cytosol] + H+ [cytosol] + Potassium [cytosol] + Phosphate [cytosol]
   Genes: k141_0_63

156. Zinc transport out via antiport
   H+ [extracellular space] + Potassium [extracellular space] + Zinc [cytosol] → H+ [cytosol] + Potassium [cytosol] + Zinc [extracellular space]
   Genes: k141_39_4

157. Zinc transport via ABC system, EC 3.6.3.5
   ATP [cytosol] + H2O [cytosol] + Zinc [extracellular space] → ADP [cytosol] + H+ [cytosol] + Phosphate [cytosol] + Zinc [cytosol]
   Genes: k141_0_63 or k141_39_11 or k141_53_103 or k141_53_16 or k141_53_17 or (k141_53_17 and k141_53_18) or (k141_51_226 and k141_51_227 and k141_51_229)

158. Choline transport via ABC system
   ATP [cytosol] + Choline [extracellular space] + H2O [cytosol] → ADP [cytosol] + Choline [cytosol] + H+ [cytosol] + Phosphate [cytosol]
   Genes: k141_24_72 or k141_48_158 or (k141_48_130 and k141_54_11)

159. T00114b
   ATP [cytosol] + Choline [cytosol] + H2O [cytosol] → ADP [cytosol] + Choline [extracellular space] + H+ [cytosol] + Phosphate [cytosol]

160. Cobalt (Co+2) transport via diffusion (extracellular to cytoplasm)
   Co2+ [cytosol] ⇌ Co2+ [extracellular space]
   Genes: k141_48_64

161. Cobalt transport via ABC system
   ATP [cytosol] + Co2+ [extracellular space] + H2O [cytosol] → ADP [cytosol] + Co2+ [cytosol] + H+ [cytosol] + Phosphate [cytosol]
   Genes: k141_48_186 or k141_51_344 or k141_53_88 or (k141_51_226 and k141_51_227 and k141_51_229)

162. Copper transport via ABC system, EC 3.6.3.4
   ATP [cytosol] + Copper [extracellular space] + H2O [cytosol] → ADP [cytosol] + Copper [cytosol] + H+ [cytosol] + Phosphate [cytosol]
   Genes: k141_26_12

163. Copper export via ATPase, EC 3.6.3.4
   ATP [cytosol] + Copper [cytosol] + H2O [cytosol] → ADP [cytosol] + Copper [extracellular space] + H+ [cytosol] + Phosphate [cytosol]
   Genes: k141_26_12

164. Magnesium transport via ABC system, EC 3.6.3.2
   ATP [cytosol] + H2O [cytosol] + Magnesium [extracellular space] → ADP [cytosol] + H+ [cytosol] + Magnesium [cytosol] + Phosphate [cytosol]
   Genes: k141_48_64

165. Magnesium transport in/out via permease (no H+)
   Magnesium [cytosol] ⇌ Magnesium [extracellular space]
   Genes: k141_48_64

166. Manganese transport via ABC system, EC 3.6.3.35
   ATP [cytosol] + H2O [cytosol] + Manganese [extracellular space] → ADP [cytosol] + H+ [cytosol] + Manganese [cytosol] + Phosphate [cytosol]
   Genes: k141_39_11 or k141_48_36 or (k141_53_16 and k141_53_17) or (k141_53_17 and k141_53_18)

167. T0034b, EC 3.6.3.35
   ATP [cytosol] + H2O [cytosol] + Manganese [cytosol] → ADP [cytosol] + H+ [cytosol] + Manganese [extracellular space] + Phosphate [cytosol]
   Genes: k141_53_16

168. Manganese transport in via proton symport
   H+ [extracellular space] + Manganese [extracellular space] → H+ [cytosol] + Manganese [cytosol]
   Genes: k141_54_98

169. Mn2t
   2 H+ [extracellular space] + Manganese [cytosol] → 2 H+ [cytosol] + Manganese [extracellular space]
   Genes: k141_54_98

170. Molybdate transport via ABC system, EC 3.6.3.29
   ATP [cytosol] + H2O [cytosol] + Molybdate [extracellular space] → ADP [cytosol] + H+ [cytosol] + Molybdate [cytosol] + Phosphate [cytosol]
   Genes: k141_48_173 and k141_51_161

171. T06232b, EC 3.6.3.29
   ATP [cytosol] + H2O [cytosol] + Molybdate [cytosol] → ADP [cytosol] + H+ [cytosol] + Molybdate [extracellular space] + Phosphate [cytosol]
   Genes: k141_48_173 and k141_51_161

172. D-ribose transport via ABC system, EC 3.6.3.17
   ATP [cytosol] + H2O [cytosol] + D-Ribose [extracellular space] → ADP [cytosol] + H+ [cytosol] + Phosphate [cytosol] + D-Ribose [cytosol]
   Genes: k141_53_60 or k141_53_88 or k141_54_11 or k141_56_38 or (k141_56_24 and k141_56_6) or (k141_51_170 and k141_51_172 and k141_55_5 and k141_56_24)

173. D ribose transport out via ABC system
   ATP [cytosol] + H2O [cytosol] + D-Ribose [cytosol] → ADP [cytosol] + H+ [cytosol] + Phosphate [cytosol] + D-Ribose [extracellular space]
   Genes: k141_53_88

Subsystem: Transport